Cardiolipin Biosynthesis CL(i-12:0/17:0/20:0/22:0) (SMP0665198)

Organism: Rattus norvegicus
Category: Metabolite Pathway / Metabolic
Propagated by homology from SMP0224689

Summary
Cardiolipin (CL) is an important component of the inner mitochondrial membrane where it constitutes about 20% of the total lipid composition. It is essential for the optimal function of numerous enzymes that are involved in mitochondrial energy metabolism (Wikipedia). Cardiolipin biosynthesis occurs mainly in the mitochondria, but there also exists an alternative synthesis route for CDP-diacylglycerol that takes place in the endoplasmic reticulum. This second route may supplement this pathway. All membrane-localized enzymes are coloured dark green in the image. First, dihydroxyacetone phosphate (or glycerone phosphate) from glycolysis is used by the cytosolic enzyme glycerol-3-phosphate dehydrogenase [NAD(+)] to synthesize sn-glycerol 3-phosphate. Second, the mitochondrial outer membrane enzyme glycerol-3-phosphate acyltransferase esterifies an acyl-group to the sn-1 position of sn-glycerol 3-phosphate to form 1-acyl-sn-glycerol 3-phosphate (lysophosphatidic acid or LPA). Third, the enzyme 1-acyl-sn-glycerol-3-phosphate acyltransferase converts LPA into phosphatidic acid (PA or 1,2-diacyl-sn-glycerol 3-phosphate) by esterifying an acyl-group to the sn-2 position of the glycerol backbone. PA is then transferred to the inner mitochondrial membrane to continue cardiolipin synthesis. Fourth, magnesium-dependent phosphatidate cytidylyltransferase catalyzes the conversion of PA into CDP-diacylglycerol. Fifth, CDP-diacylglycerol--glycerol-3-phosphate 3-phosphatidyltransferase synthesizes phosphatidylglycerophosphate (PGP). Sixth, phosphatidylglycerophosphatase and protein-tyrosine phosphatase dephosphorylates PGP to form phosphatidylglycerol (PG). Last, cardiolipin synthase catalyzes the synthesis of cardiolipin by transferring a phosphatidyl group from a second CDP-diacylglycerol to PG. It requires a divalent metal cation cofactor.

References
PMID 15057822, PMID 22673903, PMID 15489334, PMID 15632090